One subsystem of Automatically generated from KEGG database (eljungqvist/eciGEL), a genome-scale metabolic model of an organism or community that the file does not name: 14 reactions and 9 genes.

reaction | equation | compartment | EC | gene rule | PMID
FMNH2:NADP+ oxidoreductase | NADP+ + Reduced FMN -> NADPH + FMN + 2 H+ | cytosol | 1.5.1.38, 1.5.1.39, 1.5.1.- | IB49_00225 | -
ATP:FMN adenylyltransferase | ATP + FMN + H+ -> Diphosphate + FAD | cytosol | - | IB49_16565 | -
FMNH2:NADP+ oxidoreductase | NADP+ + Reduced FMN -> NADPH + FMN + 2 H+ | cytosol | 1.5.1.38, 1.5.1.39, 1.5.1.- | IB49_08425 | -
D-ribulose 5-phosphate formate-lyase (L-3,4-dihydroxybutan-2-one 4-phosphate-forming) | D-Ribulose 5-phosphate -> Formate + H+ + L-3,4-Dihydroxybutan-2-one 4-phosphate | cytosol | 4.1.99.12 | IB49_03265 | -
5-amino-6-(D-ribitylamino)uracil butanedionetransferase | 5-Amino-6-(1-D-ribitylamino)uracil + L-3,4-Dihydroxybutan-2-one 4-phosphate -> 2 H2O + Orthophosphate + H+ + 6,7-Dimethyl-8-(D-ribityl)lumazine | cytosol | 2.5.1.78 | IB49_03260 | -
6,7-Dimethyl-8-(1-D-ribityl)lumazine:6,7-dimethyl-8-(1-D-ribityl)lumazine 2,3-butanediyltransferase | H+ + 2 6,7-Dimethyl-8-(D-ribityl)lumazine -> Riboflavin + 5-Amino-6-(1-D-ribitylamino)uracil | cytosol | 2.5.1.9 | IB49_03270 | -
ATP:riboflavin 5'-phosphotransferase | ATP + Riboflavin -> ADP + FMN + H+ | cytosol | - | IB49_16565 | -
FADH2:NAD+ oxidoreductase | NAD+ + FADH2 -> NADH + FAD + 2 H+ | cytosol | 1.5.1.36, 1.5.1.37, 1.5.1.45 | IB49_07205 | - Closed in the default model.
reduced-riboflavin:NAD+ oxidoreductase | NAD+ + Reduced riboflavin -> NADH + 2 H+ + Riboflavin | cytosol | 1.5.1.36, 1.5.1.41 | IB49_07205 | -
5-amino-6-(5-phosphoribitylamino)uracil:NADP+ 1'-oxidoreductase | NADP+ + 5-Amino-6-(5'-phospho-D-ribitylamino)uracil -> NADPH + H+ + 5-Amino-6-(5'-phosphoribosylamino)uracil | cytosol | 1.1.1.193 | IB49_03275 | -
5-amino-6-(5-phosphoribitylamino)uracil:NADP+ 1'-oxidoreductase (reversible) | NADPH + H+ + 5-Amino-6-(5'-phosphoribosylamino)uracil -> NADP+ + 5-Amino-6-(5'-phospho-D-ribitylamino)uracil | cytosol | 1.1.1.193 | IB49_03275 | -
5-amino-6-(5-phospho-D-ribitylamino)uracil phosphohydrolase | H2O + 5-Amino-6-(5'-phospho-D-ribitylamino)uracil -> Orthophosphate + 5-Amino-6-(1-D-ribitylamino)uracil | cytosol | 3.1.3.104 | IB49_14025 | -
2,5-Diamino-6-hydroxy-4-(5-phosphoribosylamino)-pyrimidine 2-aminohydrolase (reversible) | Ammonia + 5-Amino-6-(5'-phosphoribosylamino)uracil -> H2O + 2,5-Diamino-6-(5-phospho-D-ribosylamino)pyrimidin-4(3H)-one | cytosol | 3.5.4.26 | IB49_03275 | -
2,5-Diamino-6-hydroxy-4-(5-phosphoribosylamino)-pyrimidine 2-aminohydrolase | H2O + 2,5-Diamino-6-(5-phospho-D-ribosylamino)pyrimidin-4(3H)-one -> Ammonia + 5-Amino-6-(5'-phosphoribosylamino)uracil | cytosol | 3.5.4.26 | IB49_03275 | -

Genes: IB49_03270, IB49_16565, IB49_03275, IB49_03260, IB49_00225, IB49_08425, IB49_14025, IB49_03265, IB49_07205

Subsystem: Riboflavin metabolism